One subsystem of Path2Models BMID000000140256, a genome-scale metabolic model of Streptococcus agalactiae serotype Ia (strain ATCC 27591 / A909 / CDC SS700): 21 reactions and 22 genes.
The model assigns no subsystems; reactions are grouped by the KEGG pathway of their KEGG reaction, so a group may be only a fragment of its pathway. Arrows are two-way because the pipeline did not curate directions.

1. acetyl-CoA:acetoacetyl-CoA C-acetyltransferase (thioester-hydrolysing, carboxymethyl-forming), EC 2.3.3.10, 4.1.3.5
   H(+) + CoA + (3S)-3-hydroxy-3-methylglutaryl-CoA(5-) <-> acetoacetyl-CoA(4-) + H2O + acetyl-CoA(4-)  (intracellular)
   Genes: SAK_1347

2. Acetyl-CoA:acetyl-CoA C-acetyltransferase, EC 2.3.1.16, 2.3.1.9
   CoA + acetoacetyl-CoA(4-) <-> 2 acetyl-CoA(4-)  (intracellular)
   Genes: SAK_0568

3. ATP:4-(Cytidine 5'-diphospho)-2-C-methyl-D-erythritol 2-phosphotransferase, EC 2.7.1.148
   H(+) + 4-CDP-2-C-methyl-D-erythritol 2-phosphate + ADP <-> 4-CDP-2-C-methyl-D-erythritol(2-) + ATP  (intracellular)
   Genes: SAK_0216 or MetaCyc_GHD7_216_MONOMER

4. CTP: 2-C-Methyl-D-erythritol 4-phosphate cytidylyltransferase, EC 2.7.7.60
   H(+) + diphosphate(3-) + 4-CDP-2-C-methyl-D-erythritol(2-) <-> H(+) + 2-C-methyl-D-erythritol 4-phosphate(2-) + CTP(3-)  (intracellular)
   Genes: SAK_1452 or MetaCyc_GHD7_1453_MONOMER

5. 1-Deoxy-D-xylulose-5-phosphate isomeroreductase, EC 1.1.1.267
   H(+) + NADPH + 1-deoxy-D-xylulose 5-phosphate(2-) <-> 2-C-methyl-D-erythritol 4-phosphate(2-) + NADP(+)  (intracellular)

6. (R)-Mevalonate:NADP+ oxidoreductase (CoA acylating), EC 1.1.1.34
   2 H(+) + (3S)-3-hydroxy-3-methylglutaryl-CoA(5-) + 2 NADPH <-> CoA + (R)-mevalonate + 2 NADP(+)  (intracellular)
   Genes: SAK_1348 or MetaCyc_GHD7_1349_MONOMER

7. ATP:(R)-mevalonate 5-phosphotransferase, EC 2.7.1.36
   H(+) + (R)-5-phosphonatomevalonate(3-) + ADP <-> ATP + (R)-mevalonate  (intracellular)
   Genes: SAK_1357 or MetaCyc_GHD7_1358_MONOMER

8. (R)-Mevalonate:NAD+ oxidoreductase (CoA-acetylating), EC 1.1.1.88
   2 H(+) + 2 NADH(2-) + (3S)-3-hydroxy-3-methylglutaryl-CoA(5-) <-> CoA + (R)-mevalonate + 2 NAD(+)  (intracellular)
   Genes: SAK_1348 or MetaCyc_GHD7_1349_MONOMER

9. isopentenyl-diphosphate:NAD(P)+ oxidoreductase, EC 1.17.1.2
   H2O + NADP(+) + Isopentenyl diphosphate <-> H(+) + NADPH + 1-hydroxy-2-methyl-2-(E)-butenyl 4-diphosphate  (intracellular)

10. dimethyallyl diphosphate:NADP+ oxidoreductase, EC 1.17.1.2
   Dimethylallyl diphosphate + H2O + NADP(+) <-> H(+) + NADPH + 1-hydroxy-2-methyl-2-(E)-butenyl 4-diphosphate  (intracellular)

11. (E)-4-hydroxy-3-methylbut-2-en-1-yl-diphosphate:oxidized ferredoxin oxidoreductase (hydrating), EC 1.17.7.1
   H(+) + 2-C-methyl-D-erythritol 2,4-cyclic diphosphate(2-) + 2 reduced ferredoxin <-> 2 oxidized ferredoxin + H2O + 1-hydroxy-2-methyl-2-(E)-butenyl 4-diphosphate  (intracellular)

12. Isopentenyl-diphosphate delta3-delta2-isomerase, EC 5.3.3.2
   Dimethylallyl diphosphate <-> Isopentenyl diphosphate  (intracellular)
   Genes: SAK_1354 or MetaCyc_GHD7_1355_MONOMER

13. ATP:(R)-5-diphosphomevalonate carboxy-lyase (adding ATP; isopentenyl-diphosphate-forming), EC 4.1.1.33
   H(+) + CO(2) + ADP + Isopentenyl diphosphate + phosphate <-> ATP + (R)-Mevalonate-5-diphosphate  (intracellular)
   Genes: SAK_1356 or MetaCyc_GHD7_1357_MONOMER

14. ATP:(R)-5-phosphomevalonate phosphotransferase, EC 2.7.4.2
   (R)-Mevalonate-5-diphosphate + ADP <-> H(+) + ATP + (R)-5-phosphonatomevalonate(3-)  (intracellular)
   Genes: SAK_1355 or MetaCyc_GHD7_1356_MONOMER

15. GPPSYN-RXN, EC 2.5.1.1, 2.5.1.10, 2.5.1.29
   Dimethylallyl diphosphate + Isopentenyl diphosphate <-> Geranyl diphosphate + diphosphate(3-)  (intracellular)
   Genes: SAK_0599 or MetaCyc_GHD7_599_MONOMER

16. Geranyl-diphosphate:isopentenyl-diphosphate geranyltrans-transferase, EC 2.5.1.1, 2.5.1.10, 2.5.1.29
   Geranyl diphosphate + Isopentenyl diphosphate <-> diphosphate(3-) + Farnesyl diphosphate  (intracellular)
   Genes: SAK_0599 or MetaCyc_GHD7_599_MONOMER

17. (2E,6E)-farnesyl-diphosphate:isopentenyl-diphosphate cistransferase (adding 8 isopentenyl units), EC 2.5.1.31
   Farnesyl diphosphate + 8 Isopentenyl diphosphate <-> 8 diphosphate(3-) + Undecaprenyl diphosphate  (intracellular)
   Genes: SAK_1874 or MetaCyc_GHD7_1875_MONOMER

18. trans,trans-Farnesyl-diphosphate:isopentenyl-diphosphate farnesyltranstransferase, EC 2.5.1.29
   Farnesyl diphosphate + Isopentenyl diphosphate <-> diphosphate(3-) + Geranylgeranyl diphosphate  (intracellular)
   Genes: SAK_0599

19. (2E,6E)-farnesyl-diphosphate:isopentenyl-diphosphate farnesyltranstransferase (adding 4 isopentenyl units), EC 2.5.1.30
   Farnesyl diphosphate + 4 Isopentenyl diphosphate <-> 4 diphosphate(3-) + all-trans-Heptaprenyl diphosphate  (intracellular)
   Genes: SAK_1746

20. 1-Deoxy-D-xylulose-5-phosphate pyruvate-lyase (carboxylating), EC 2.2.1.7
   H(+) + pyruvate + D-glyceraldehyde 3-phosphate <-> CO(2) + 1-deoxy-D-xylulose 5-phosphate(2-)  (intracellular)
   Genes: MetaCyc_GHD7_263_MONOMER

21. 2-Phospho-4-(cytidine 5'-diphospho)-2-C-methyl-D-erythritol CMP-lyase (cyclizing), EC 4.6.1.12
   4-CDP-2-C-methyl-D-erythritol 2-phosphate <-> 2-C-methyl-D-erythritol 2,4-cyclic diphosphate(2-) + CMP  (intracellular)
   Genes: MetaCyc_GHD7_1453_MONOMER

Subsystem: Terpenoid backbone biosynthesis